# Biosynthesis of cofactors - Naumovozyma castellii
KEGG pathway ncs01240
Organism: Naumovozyma castellii (Eukaryotes > Fungi > Ascomycetes > Saccharomycetes)
The steps and any description are KEGG's general ones. This genome's genes are matched to them by orthology.
Class: Pathway map

Riboflavin biosynthesis, fungi, GTP => riboflavin/FMN/FAD (module M00911, complete in this genome)
1. GTP => 2,5-Diamino-6-(5-phospho-D-ribosylamino)pyrimidin-4(3H)-one. GTP + 4 H2O <=> Formate + 2,5-Diamino-6-(5-phospho-D-ribosylamino)pyrimidin-4(3H)-one + 2 Orthophosphate (R00425, EC 3.5.4.25). Catalysed by GTP cyclohydrolase II: NCAS0A10910 (NCAS_0A10910).
2. 2,5-Diamino-6-(5-phospho-D-ribosylamino)pyrimidin-4(3H)-one => 2,5-Diamino-6-(5-phospho-D-ribitylamino)pyrimidin-4(3H)-one. 2,5-Diamino-6-(5-phospho-D-ribosylamino)pyrimidin-4(3H)-one + NADH + H+ <=> 2,5-Diamino-6-(5-phospho-D-ribitylamino)pyrimidin-4(3H)-one + NAD+ (R09375, EC 1.1.1.302). Catalysed by 2,5-diamino-6-(ribosylamino)-4(3H)-pyrimidinone 5'-phosphate reductase: NCAS0I02380 (NCAS_0I02380). Alternatively: 2,5-Diamino-6-(5-phospho-D-ribosylamino)pyrimidin-4(3H)-one + NADPH + H+ <=> 2,5-Diamino-6-(5-phospho-D-ribitylamino)pyrimidin-4(3H)-one + NADP+ (R09376, EC 1.1.1.302). Catalysed by 2,5-diamino-6-(ribosylamino)-4(3H)-pyrimidinone 5'-phosphate reductase: NCAS0I02380.
3. 2,5-Diamino-6-(5-phospho-D-ribitylamino)pyrimidin-4(3H)-one => 5-Amino-6-(5'-phospho-D-ribitylamino)uracil. 2,5-Diamino-6-(5-phospho-D-ribitylamino)pyrimidin-4(3H)-one + H2O <=> 5-Amino-6-(5'-phospho-D-ribitylamino)uracil + Ammonia (R09377). Catalysed by tRNA pseudouridine32 synthase / 2,5-diamino-6-(5-phospho-D-ribitylamino)-pyrimidin-4(3H)-one deaminase: NCAS0C03500 (NCAS_0C03500), NCAS0I02120 (NCAS_0I02120).
4. 5-Amino-6-(5'-phospho-D-ribitylamino)uracil => 5-Amino-6-(1-D-ribitylamino)uracil. Reaction R07280. No gene is listed for this step.
5. New starting compound: D-Ribulose 5-phosphate => L-3,4-Dihydroxybutan-2-one 4-phosphate. D-Ribulose 5-phosphate <=> L-3,4-Dihydroxybutan-2-one 4-phosphate + Formate (R07281, EC 4.1.99.12). Catalysed by 3,4-dihydroxy 2-butanone 4-phosphate synthase: NCAS0I02480 (NCAS_0I02480).
6. 5-Amino-6-(1-D-ribitylamino)uracil + L-3,4-Dihydroxybutan-2-one 4-phosphate => 6,7-Dimethyl-8-(D-ribityl)lumazine. 5-Amino-6-(1-D-ribitylamino)uracil + L-3,4-Dihydroxybutan-2-one 4-phosphate <=> 6,7-Dimethyl-8-(D-ribityl)lumazine + 2 H2O + Orthophosphate (R04457, EC 2.5.1.78). Catalysed by 6,7-dimethyl-8-ribityllumazine synthase: NCAS0C04330 (NCAS_0C04330).
7. 6,7-Dimethyl-8-(D-ribityl)lumazine => Riboflavin. 2 6,7-Dimethyl-8-(D-ribityl)lumazine <=> Riboflavin + 5-Amino-6-(1-D-ribitylamino)uracil (R00066, EC 2.5.1.9). Catalysed by riboflavin synthase: NCAS0E01940 (NCAS_0E01940).
8. Riboflavin => FMN. ATP + Riboflavin <=> ADP + FMN (R00549, EC 2.7.1.26). Catalysed by riboflavin kinase: NCAS0B02640 (NCAS_0B02640).
9. FMN => FAD. ATP + FMN <=> Diphosphate + FAD (R00161, EC 2.7.7.2). Catalysed by FAD synthetase: NCAS0I02190 (NCAS_0I02190).

Heme biosynthesis, animals and fungi, glycine => heme (module M00868, complete in this genome)
1. Glycine => 5-Aminolevulinate. Succinyl-CoA + Glycine <=> 5-Aminolevulinate + CoA + CO2 (R00830, EC 2.3.1.37). Catalysed by 5-aminolevulinate synthase: NCAS0B02680 (NCAS_0B02680).
2. 5-Aminolevulinate => Porphobilinogen. 2 5-Aminolevulinate <=> Porphobilinogen + 2 H2O (R00036, EC 4.2.1.24). Catalysed by porphobilinogen synthase: NCAS0A01900 (NCAS_0A01900).
3. Porphobilinogen => Hydroxymethylbilane. 4 Porphobilinogen + H2O <=> Hydroxymethylbilane + 4 Ammonia (R00084, EC 2.5.1.61). Catalysed by hydroxymethylbilane synthase: NCAS0C02590 (NCAS_0C02590).
4. Hydroxymethylbilane => Uroporphyrinogen III. Hydroxymethylbilane <=> Uroporphyrinogen III + H2O (R03165, EC 4.2.1.75). Catalysed by uroporphyrinogen-III synthase: NCAS0B00550 (NCAS_0B00550).
5. Uroporphyrinogen III => Coproporphyrinogen III. Uroporphyrinogen III <=> Coproporphyrinogen III + 4 CO2 (R03197, EC 4.1.1.37). Catalysed by uroporphyrinogen decarboxylase: NCAS0A10690 (NCAS_0A10690).
6. Coproporphyrinogen III => Protoporphyrinogen IX. Coproporphyrinogen III + Oxygen <=> Protoporphyrinogen IX + 2 CO2 + 2 H2O (R03220, EC 1.3.3.3). Catalysed by coproporphyrinogen III oxidase: NCAS0A10660 (NCAS_0A10660).
7. Protoporphyrinogen IX => Protoporphyrin. Protoporphyrinogen IX + 3 Oxygen <=> Protoporphyrin + 3 Hydrogen peroxide (R03222, EC 1.3.3.4). Catalysed by protoporphyrinogen/coproporphyrinogen III oxidase: NCAS0E02050 (NCAS_0E02050).
8. Protoporphyrin => Heme. Protoporphyrin + Fe2+ <=> Heme + 2 H+ (R00310, EC 4.98.1.1). Catalysed by protoporphyrin/coproporphyrin ferrochelatase: NCAS0E04220 (NCAS_0E04220), NCAS0F00350 (NCAS_0F00350).

Ubiquinone biosynthesis, eukaryotes, 4-hydroxybenzoate + polyprenyl-PP => ubiquinone (module M00128, complete in this genome)
1. 4-Hydroxybenzoate + all-trans-Polyprenyl diphosphate => 4-Hydroxy-3-polyprenylbenzoate. all-trans-Polyprenyl diphosphate + 4-Hydroxybenzoate <=> 4-Hydroxy-3-polyprenylbenzoate + Diphosphate (R05000, EC 2.5.1.39). Catalysed by 4-hydroxybenzoate polyprenyltransferase: NCAS0A05500 (NCAS_0A05500).
2. 4-Hydroxy-3-polyprenylbenzoate => 3,4-Dihydroxy-5-polyprenylbenzoate. 4-Hydroxy-3-polyprenylbenzoate + 2 Reduced [2Fe-2S] ferredoxin + Oxygen + 2 H+ <=> 3,4-Dihydroxy-5-polyprenylbenzoate + 2 Oxidized [2Fe-2S] ferredoxin + H2O (R08770, EC 1.14.15.45). Catalysed by 4-hydroxy-3-polyprenylbenzoate 5-hydroxylase / 2-methoxy-6-polyprenylphenol 4-hydroxylase: NCAS0E00580 (NCAS_0E00580).
3. 3,4-Dihydroxy-5-polyprenylbenzoate => 3-Methoxy-4-hydroxy-5-polyprenylbenzoate. 3,4-Dihydroxy-5-polyprenylbenzoate + S-Adenosyl-L-methionine <=> 3-Methoxy-4-hydroxy-5-polyprenylbenzoate + S-Adenosyl-L-homocysteine (R08771, EC 2.1.1.114). Catalysed by polyprenyldihydroxybenzoate methyltransferase / 3-demethylubiquinol 3-O-methyltransferase: NCAS0B04170 (NCAS_0B04170).
4. 3-Methoxy-4-hydroxy-5-polyprenylbenzoate => 2-Polyprenyl-6-methoxyphenol. 3-Methoxy-4-hydroxy-5-polyprenylbenzoate <=> 2-Polyprenyl-6-methoxyphenol + CO2 (R08772, EC 4.1.1.130). Catalysed by 4-hydroxy-3-methoxy-5-polyprenylbenzoate decarboxylase: NCAS0B02960 (NCAS_0B02960).
5. 2-Polyprenyl-6-methoxyphenol => 2-Methoxy-6-all-trans-polyprenyl-1,4-benzoquinol. 2-Polyprenyl-6-methoxyphenol + 2 Reduced [2Fe-2S] ferredoxin + Oxygen + 2 H+ <=> 2-Methoxy-6-all-trans-polyprenyl-1,4-benzoquinol + 2 Oxidized [2Fe-2S] ferredoxin + H2O (R13426, EC 1.14.15.46). Catalysed by 4-hydroxy-3-polyprenylbenzoate 5-hydroxylase / 2-methoxy-6-polyprenylphenol 4-hydroxylase: NCAS0E00580.
6. 2-Methoxy-6-all-trans-polyprenyl-1,4-benzoquinol => 5-Methoxy-2-methyl-3-(all-trans-polyprenyl)benzene-1,4-diol. S-Adenosyl-L-methionine + 2-Methoxy-6-all-trans-polyprenyl-1,4-benzoquinol <=> S-Adenosyl-L-homocysteine + 5-Methoxy-2-methyl-3-(all-trans-polyprenyl)benzene-1,4-diol (R09737, EC 2.1.1.201). Catalysed by 2-methoxy-6-polyprenyl-1,4-benzoquinol methylase: NCAS0B01120 (NCAS_0B01120).
7. 5-Methoxy-2-methyl-3-(all-trans-polyprenyl)benzene-1,4-diol => 2-Polyprenyl-3-methyl-6-methoxy-1,4-benzoquinone. Reaction R13456. No gene is listed for this step.
8. 2-Polyprenyl-3-methyl-6-methoxy-1,4-benzoquinone => 2-Polyprenyl-3-methyl-5-hydroxy-6-methoxy-1,4-benzoquinone. 2-Polyprenyl-3-methyl-6-methoxy-1,4-benzoquinone + NADH + Oxygen <=> 2-Polyprenyl-3-methyl-5-hydroxy-6-methoxy-1,4-benzoquinone + NAD+ + H2O (R13408, EC 1.14.13.253). Catalysed by 3-demethoxyubiquinone 3-hydroxylase (NADH): NCAS0H02110 (NCAS_0H02110).
9. 2-Polyprenyl-3-methyl-5-hydroxy-6-methoxy-1,4-benzoquinone => Ubiquinone. 2-Polyprenyl-3-methyl-5-hydroxy-6-methoxy-1,4-benzoquinone + S-Adenosyl-L-methionine <=> Ubiquinone + S-Adenosyl-L-homocysteine (R08781, EC 2.1.1.64). Catalysed by polyprenyldihydroxybenzoate methyltransferase / 3-demethylubiquinol 3-O-methyltransferase: NCAS0B04170.

De novo pyrimidine biosynthesis, glutamine (+ PRPP) => UMP (module M00051, complete in this genome)
1. L-Glutamine => Carbamoyl phosphate. 2 ATP + L-Glutamine + HCO3- + H2O <=> 2 ADP + Orthophosphate + L-Glutamate + Carbamoyl phosphate (R00575, EC 6.3.5.5). Catalysed by carbamoyl-phosphate synthase large subunit: NCAS0H00410 (NCAS_0H00410); carbamoyl-phosphate synthase small subunit: NCAS0B00800 (NCAS_0B00800); carbamoyl-phosphate synthase / aspartate carbamoyltransferase: NCAS0A09770 (NCAS_0A09770).
2. Carbamoyl phosphate => N-Carbamoyl-L-aspartate. Carbamoyl phosphate + L-Aspartate <=> Orthophosphate + N-Carbamoyl-L-aspartate (R01397, EC 2.1.3.2). Catalysed by carbamoyl-phosphate synthase / aspartate carbamoyltransferase: NCAS0A09770.
3. N-Carbamoyl-L-aspartate => (S)-Dihydroorotate. (S)-Dihydroorotate + H2O <=> N-Carbamoyl-L-aspartate (R01993, EC 3.5.2.3). Catalysed by dihydroorotase: NCAS0J01760 (NCAS_0J01760).
4. (S)-Dihydroorotate => Orotate. (S)-Dihydroorotate + Fumarate <=> Orotate + Succinate (R01867, EC 1.3.98.1). Catalysed by dihydroorotate dehydrogenase (fumarate): NCAS0D03520 (NCAS_0D03520).
5. Orotate + 5-Phospho-alpha-D-ribose 1-diphosphate => Orotidine 5'-phosphate. Orotidine 5'-phosphate + Diphosphate <=> Orotate + 5-Phospho-alpha-D-ribose 1-diphosphate (R01870, EC 2.4.2.10). Catalysed by orotate phosphoribosyltransferase: NCAS0B01070 (NCAS_0B01070), NCAS0C00480 (NCAS_0C00480).
6. Orotidine 5'-phosphate => UMP. Orotidine 5'-phosphate <=> UMP + CO2 (R00965, EC 4.1.1.23). Catalysed by orotidine-5'-phosphate decarboxylase: NCAS0G03990 (NCAS_0G03990).

Adenine ribonucleotide biosynthesis, IMP => ADP,ATP (module M00049, complete in this genome)
1. IMP => N6-(1,2-Dicarboxyethyl)-AMP. GTP + IMP + L-Aspartate <=> GDP + Orthophosphate + N6-(1,2-Dicarboxyethyl)-AMP (R01135, EC 6.3.4.4). Catalysed by adenylosuccinate synthase: NCAS0G01430 (NCAS_0G01430).
2. N6-(1,2-Dicarboxyethyl)-AMP => AMP. N6-(1,2-Dicarboxyethyl)-AMP <=> Fumarate + AMP (R01083, EC 4.3.2.2). Catalysed by adenylosuccinate lyase: NCAS0J01200 (NCAS_0J01200).
3. AMP => ADP. ATP + AMP <=> 2 ADP (R00127, EC 2.7.4.3). Catalysed by adenylate kinase: NCAS0B02740 (NCAS_0B02740); adenylate kinase: NCAS0A14140 (NCAS_0A14140). Alternatively: Nucleoside triphosphate + AMP <=> NDP + ADP (R00333, EC 2.7.4.10). Catalysed by nucleoside-triphosphate--adenylate kinase: NCAS0B04850 (NCAS_0B04850).
4. ADP => ATP. ATP + NDP <=> ADP + Nucleoside triphosphate (R00331, EC 2.7.4.6). Catalysed by nucleoside-diphosphate kinase: NCAS0H03130 (NCAS_0H03130).

Pyrimidine ribonucleotide biosynthesis, UMP => UDP/UTP,CDP/CTP (module M00052, complete in this genome)
1. UMP <=> UDP. ATP + UMP <=> ADP + UDP (R00158, EC 2.7.4.14). Catalysed by UMP-CMP kinase: NCAS0H03560 (NCAS_0H03560).
2. UDP <=> UTP. ATP + UDP <=> ADP + UTP (R00156, EC 2.7.4.6). Catalysed by nucleoside-diphosphate kinase: NCAS0H03130.
3. UTP => CTP. ATP + UTP + Ammonia <=> ADP + Orthophosphate + CTP (R00571, EC 6.3.4.2). Catalysed by CTP synthase: NCAS0A14850 (NCAS_0A14850). Alternatively: ATP + UTP + L-Glutamine + H2O <=> ADP + Orthophosphate + CTP + L-Glutamate (R00573, EC 6.3.4.2). Catalysed by CTP synthase: NCAS0A14850.
4. CTP <=> CDP. ATP + CDP <=> ADP + CTP (R00570, EC 2.7.4.6). Catalysed by nucleoside-diphosphate kinase: NCAS0H03130.

Coenzyme A biosynthesis, pantothenate => CoA (module M00120, complete in this genome)
1. Pantothenate => D-4'-Phosphopantothenate. ATP + Pantothenate <=> ADP + D-4'-Phosphopantothenate (R03018, EC 2.7.1.33). Catalysed by type II pantothenate kinase: NCAS0A00220 (NCAS_0A00220).
2. D-4'-Phosphopantothenate => (R)-4'-Phosphopantothenoyl-L-cysteine. ATP + D-4'-Phosphopantothenate + L-Cysteine <=> AMP + Diphosphate + (R)-4'-Phosphopantothenoyl-L-cysteine (R04230, EC 6.3.2.51). Catalysed by phosphopantothenate---cysteine ligase (ATP): NCAS0B06150 (NCAS_0B06150).
3. (R)-4'-Phosphopantothenoyl-L-cysteine => Pantetheine 4'-phosphate. (R)-4'-Phosphopantothenoyl-L-cysteine <=> Pantetheine 4'-phosphate + CO2 (R03269, EC 4.1.1.36). Catalysed by phosphopantothenoylcysteine decarboxylase: NCAS0H03350 (NCAS_0H03350).
4. Pantetheine 4'-phosphate => Dephospho-CoA. ATP + Pantetheine 4'-phosphate <=> Diphosphate + Dephospho-CoA (R03035, EC 2.7.7.3). Catalysed by pantetheine-phosphate adenylyltransferase: NCAS0E04120 (NCAS_0E04120).
5. Dephospho-CoA => CoA. ATP + Dephospho-CoA <=> ADP + CoA (R00130, EC 2.7.1.24). Catalysed by dephospho-CoA kinase: NCAS0B03010 (NCAS_0B03010).

Pantothenate biosynthesis, 2-oxoisovalerate/spermine => pantothenate (module M00913, complete in this genome)
1. 3-Methyl-2-oxobutanoic acid => 2-Dehydropantoate. 5,10-Methylenetetrahydrofolate + 3-Methyl-2-oxobutanoic acid + H2O <=> Tetrahydrofolate + 2-Dehydropantoate (R01226, EC 2.1.2.11). Catalysed by 3-methyl-2-oxobutanoate hydroxymethyltransferase: NCAS0B01920 (NCAS_0B01920).
2. 2-Dehydropantoate => (R)-Pantoate. (R)-Pantoate + NADP+ <=> 2-Dehydropantoate + NADPH + H+ (R02472, EC 1.1.1.169). Catalysed by 2-dehydropantoate 2-reductase: NCAS0H01540 (NCAS_0H01540).
3. New starting compound: Spermine => 3-Aminopropanal. Spermine + Oxygen + H2O <=> Spermidine + 3-Aminopropanal + Hydrogen peroxide (R09076, EC 1.5.3.17). Catalysed by polyamine oxidase: NCAS0A12730 (NCAS_0A12730).
4. 3-Aminopropanal => beta-Alanine. 3-Aminopropanal + NAD+ + H2O <=> beta-Alanine + NADH + H+ (R00904, EC 1.2.1.3). Catalysed by aldehyde dehydrogenase (NAD+): NCAS0C02220 (NCAS_0C02220), NCAS0D00880 (NCAS_0D00880), NCAS0E03390 (NCAS_0E03390), NCAS0F01510 (NCAS_0F01510), NCAS0I00370 (NCAS_0I00370).
5. (R)-Pantoate + beta-Alanine => Pantothenate. ATP + (R)-Pantoate + beta-Alanine <=> AMP + Diphosphate + Pantothenate (R02473, EC 6.3.2.1). Catalysed by pantoate--beta-alanine ligase: NCAS0G00270 (NCAS_0G00270).

C1-unit interconversion, eukaryotes (module M00141, complete in this genome)
1. Tetrahydrofolate => 5,10-Methylenetetrahydrofolate. 5,10-Methylenetetrahydrofolate + Glycine + H2O <=> Tetrahydrofolate + L-Serine (R00945, EC 2.1.2.1). Catalysed by glycine hydroxymethyltransferase: NCAS0B07350 (NCAS_0B07350), NCAS0C03800 (NCAS_0C03800).
2. 5,10-Methylenetetrahydrofolate <=> 5,10-Methenyltetrahydrofolate. 5,10-Methylenetetrahydrofolate + NADP+ <=> 5,10-Methenyltetrahydrofolate + NADPH (R01220, EC 1.5.1.5). Catalysed by methylenetetrahydrofolate dehydrogenase (NADP+) / methenyltetrahydrofolate cyclohydrolase / formyltetrahydrofolate synthetase: NCAS0A07290 (NCAS_0A07290), NCAS0I01350 (NCAS_0I01350).
3. 5,10-Methenyltetrahydrofolate <=> 10-Formyltetrahydrofolate. 5,10-Methenyltetrahydrofolate + H2O <=> 10-Formyltetrahydrofolate + H+ (R01655, EC 3.5.4.9). Catalysed by methylenetetrahydrofolate dehydrogenase (NADP+) / methenyltetrahydrofolate cyclohydrolase / formyltetrahydrofolate synthetase: NCAS0A07290, NCAS0I01350.
4. 10-Formyltetrahydrofolate => Tetrahydrofolate. Tetrahydrofolate + Formate + ATP <=> ADP + Orthophosphate + 10-Formyltetrahydrofolate (R00943, EC 6.3.4.3). Catalysed by methylenetetrahydrofolate dehydrogenase (NADP+) / methenyltetrahydrofolate cyclohydrolase / formyltetrahydrofolate synthetase: NCAS0A07290, NCAS0I01350.

Lipoic acid biosynthesis, eukaryotes, octanoyl-ACP => dihydrolipoyl-H (module M00882, complete in this genome)
1. Octanoyl-[acp] => [Glycine cleavage system H]-N6-octanoyl-L-lysine. Octanoyl-[acp] + Glycine cleavage system H <=> [Glycine cleavage system H]-N6-octanoyl-L-lysine + Acyl-carrier protein (R12428, EC 2.3.1.181). Catalysed by lipoyl(octanoyl) transferase 2: NCAS0C02820 (NCAS_0C02820).
2. [Glycine cleavage system H]-N6-octanoyl-L-lysine => Dihydrolipoylprotein. [Glycine cleavage system H]-N6-octanoyl-L-lysine + [Fe-S] cluster scaffold protein carrying a [4Fe-4S]2+ cluster + 2 S-Adenosyl-L-methionine + 2 Reduced [2Fe-2S] ferredoxin + 8 H+ <=> Dihydrolipoylprotein + [Fe-S] cluster scaffold protein + 2 Hydrogen sulfide + 4 Fe2+ + 2 L-Methionine + 2 5'-Deoxyadenosine + 2 Oxidized [2Fe-2S] ferredoxin (R12424, EC 2.8.1.8). Catalysed by lipoyl synthase: NCAS0B01780 (NCAS_0B01780).

Lipoic acid biosynthesis, octanoyl-CoA => dihydrolipoyl-E2 (module M00884, complete in this genome)
1. Octanoyl-CoA => [Lipoyl-carrier protein E2]-N6-octanoyl-L-lysine. Octanoyl-CoA + Lipoyl-carrier protein E2 <=> [Lipoyl-carrier protein E2]-N6-octanoyl-L-lysine + CoA (R12431, EC 2.3.1.-). Catalysed by octanoyl-CoA:protein transferase: NCAS0A09050 (NCAS_0A09050).
2. [Lipoyl-carrier protein E2]-N6-octanoyl-L-lysine => Enzyme N6-(dihydrolipoyl)lysine. [Lipoyl-carrier protein E2]-N6-octanoyl-L-lysine + [Fe-S] cluster scaffold protein carrying a [4Fe-4S]2+ cluster + 2 S-Adenosyl-L-methionine + 2 Reduced [2Fe-2S] ferredoxin + 8 H+ <=> Enzyme N6-(dihydrolipoyl)lysine + [Fe-S] cluster scaffold protein + 2 Hydrogen sulfide + 4 Fe2+ + 2 L-Methionine + 2 5'-Deoxyadenosine + 2 Oxidized [2Fe-2S] ferredoxin (R12423, EC 2.8.1.8). Catalysed by lipoyl synthase: NCAS0B01780.

Tetrahydrofolate biosynthesis, GTP => THF (module M00126, partly present)
1. GTP => Formamidopyrimidine nucleoside triphosphate. GTP + H2O <=> Formamidopyrimidine nucleoside triphosphate (R00428, EC 3.5.4.16). Catalysed by GTP cyclohydrolase IA: NCAS0E04030 (NCAS_0E04030).
2. Formamidopyrimidine nucleoside triphosphate => 2,5-Diaminopyrimidine nucleoside triphosphate. Formamidopyrimidine nucleoside triphosphate + H2O <=> 2,5-Diaminopyrimidine nucleoside triphosphate + Formate (R05046, EC 3.5.4.16). Catalysed by GTP cyclohydrolase IA: NCAS0E04030.
3. 2,5-Diaminopyrimidine nucleoside triphosphate <=> 2,5-Diamino-6-(5'-triphosphoryl-3',4'-trihydroxy-2'-oxopentyl)-amino-4-oxopyrimidine (R05048, EC 3.5.4.16). Catalysed by GTP cyclohydrolase IA: NCAS0E04030.
4. 2,5-Diamino-6-(5'-triphosphoryl-3',4'-trihydroxy-2'-oxopentyl)-amino-4-oxopyrimidine => 7,8-Dihydroneopterin 3'-triphosphate. 7,8-Dihydroneopterin 3'-triphosphate + H2O <=> 2,5-Diamino-6-(5'-triphosphoryl-3',4'-trihydroxy-2'-oxopentyl)-amino-4-oxopyrimidine (R04639, EC 3.5.4.16). Catalysed by GTP cyclohydrolase IA: NCAS0E04030.
5. 7,8-Dihydroneopterin 3'-triphosphate => Dihydroneopterin phosphate. Reaction R04638. No gene is listed for this step.
6. Dihydroneopterin phosphate => 7,8-Dihydroneopterin. Reaction R04621. No gene is listed for this step.
* Alternative to steps 5-6: 7,8-Dihydroneopterin 3'-triphosphate => 7,8-Dihydroneopterin. 7,8-Dihydroneopterin 3'-triphosphate + 3 H2O <=> 7,8-Dihydroneopterin + 3 Orthophosphate (R04620, EC 3.1.3.1). Catalysed by alkaline phosphatase: NCAS0B02430 (NCAS_0B02430).
7. 7,8-Dihydroneopterin => 6-(Hydroxymethyl)-7,8-dihydropterin. 7,8-Dihydroneopterin <=> Glycolaldehyde + 6-(Hydroxymethyl)-7,8-dihydropterin (R03504, EC 4.1.2.25). Catalysed by dihydroneopterin aldolase / 2-amino-4-hydroxy-6-hydroxymethyldihydropteridine diphosphokinase / dihydropteroate synthase: NCAS0A00710 (NCAS_0A00710).
8. 6-(Hydroxymethyl)-7,8-dihydropterin => 6-Hydroxymethyl-7,8-dihydropterin diphosphate. ATP + 6-(Hydroxymethyl)-7,8-dihydropterin <=> AMP + 6-Hydroxymethyl-7,8-dihydropterin diphosphate (R03503, EC 2.7.6.3). Catalysed by dihydroneopterin aldolase / 2-amino-4-hydroxy-6-hydroxymethyldihydropteridine diphosphokinase / dihydropteroate synthase: NCAS0A00710.
9. From the product of step 7: 6-(Hydroxymethyl)-7,8-dihydropterin => Dihydropteroate. 6-(Hydroxymethyl)-7,8-dihydropterin + 4-Aminobenzoate <=> Dihydropteroate + H2O (R03066, EC 2.5.1.15). Catalysed by dihydroneopterin aldolase / 2-amino-4-hydroxy-6-hydroxymethyldihydropteridine diphosphokinase / dihydropteroate synthase: NCAS0A00710.
10. From the product of step 8: 6-Hydroxymethyl-7,8-dihydropterin diphosphate => Dihydropteroate. 6-Hydroxymethyl-7,8-dihydropterin diphosphate + 4-Aminobenzoate <=> Diphosphate + Dihydropteroate (R03067, EC 2.5.1.15). Catalysed by dihydroneopterin aldolase / 2-amino-4-hydroxy-6-hydroxymethyldihydropteridine diphosphokinase / dihydropteroate synthase: NCAS0A00710.
11. Dihydropteroate => Dihydrofolate. ATP + Dihydropteroate + L-Glutamate <=> ADP + Orthophosphate + Dihydrofolate (R02237, EC 6.3.2.12, 6.3.2.17). Catalysed by folylpolyglutamate synthase: NCAS0B01590 (NCAS_0B01590); dihydrofolate synthase: NCAS0A04290 (NCAS_0A04290).
12. Dihydrofolate <=> Tetrahydrofolate. Tetrahydrofolate + NAD+ <=> Dihydrofolate + NADH + H+ (R00936, EC 1.5.1.3). Catalysed by dihydrofolate reductase: NCAS0B01500 (NCAS_0B01500). Alternatively: Tetrahydrofolate + NADP+ <=> Dihydrofolate + NADPH + H+ (R00939, EC 1.5.1.3). Catalysed by dihydrofolate reductase: NCAS0B01500.

Siroheme biosynthesis, glutamyl-tRNA => siroheme (module M00846, partly present)
1. L-Glutamyl-tRNA(Glu) => (S)-4-Amino-5-oxopentanoate. Reaction R04109. No gene is listed for this step.
2. (S)-4-Amino-5-oxopentanoate => 5-Aminolevulinate. Reaction R02272. No gene is listed for this step.
3. 5-Aminolevulinate => Porphobilinogen. Reaction R00036 (NCAS0A01900), as in step 2 of module M00868.
4. Porphobilinogen => Hydroxymethylbilane. Reaction R00084 (NCAS0C02590), as in step 3 of module M00868.
5. Hydroxymethylbilane => Uroporphyrinogen III. Reaction R03165 (NCAS0B00550), as in step 4 of module M00868.
6. Uroporphyrinogen III => Precorrin 2. 2 S-Adenosyl-L-methionine + Uroporphyrinogen III <=> 2 S-Adenosyl-L-homocysteine + Precorrin 2 (R03194, EC 2.1.1.107). Catalysed by uroporphyrin-III C-methyltransferase: NCAS0C05410 (NCAS_0C05410).
7. Precorrin 2 => Sirohydrochlorin. Precorrin 2 + NAD+ <=> Sirohydrochlorin + NADH + H+ (R03947, EC 1.3.1.76). Catalysed by precorrin-2 dehydrogenase / sirohydrochlorin ferrochelatase: NCAS0H01490 (NCAS_0H01490).
8. Sirohydrochlorin => Siroheme. Siroheme + 2 H+ <=> Fe2+ + Sirohydrochlorin (R02864, EC 4.99.1.4). Catalysed by precorrin-2 dehydrogenase / sirohydrochlorin ferrochelatase: NCAS0H01490.

Heme biosynthesis, bacteria, glutamyl-tRNA => coproporphyrin III => heme (module M00926, partly present)
1. L-Glutamyl-tRNA(Glu) => (S)-4-Amino-5-oxopentanoate. Reaction R04109. No gene is listed for this step.
2. (S)-4-Amino-5-oxopentanoate => 5-Aminolevulinate. Reaction R02272. No gene is listed for this step.
3. 5-Aminolevulinate => Porphobilinogen. Reaction R00036 (NCAS0A01900), as in step 2 of module M00868.
4. Porphobilinogen => Hydroxymethylbilane. Reaction R00084 (NCAS0C02590), as in step 3 of module M00868.
5. Hydroxymethylbilane => Uroporphyrinogen III. Reaction R03165 (NCAS0B00550), as in step 4 of module M00868.
6. Uroporphyrinogen III => Coproporphyrinogen III. Reaction R03197 (NCAS0A10690), as in step 5 of module M00868.
7. Coproporphyrinogen III => Coproporphyrin III. Coproporphyrinogen III + 3 Oxygen <=> Coproporphyrin III + 3 Hydrogen peroxide (R04178, EC 1.3.3.15). Catalysed by protoporphyrinogen/coproporphyrinogen III oxidase: NCAS0E02050.
8. Coproporphyrin III => Fe-coproporphyrin III. Fe-coproporphyrin III + 2 H+ <=> Coproporphyrin III + Fe2+ (R11329, EC 4.99.1.9). Catalysed by protoporphyrin/coproporphyrin ferrochelatase: NCAS0E04220, NCAS0F00350.
9. Fe-coproporphyrin III => Heme. Reaction R11522. No gene is listed for this step.

Thiamine biosynthesis, pyridoxal-5P => TMP/thiamine/TPP (module M00898, partly present)
1. Glycine + NAD+ => ADP-5-ethyl-4-methylthiazole-2-carboxylate. NAD+ + Glycine + [Protein]-L-cysteine <=> ADP-5-ethyl-4-methylthiazole-2-carboxylate + Nicotinamide + [Protein]-dehydroalanine + 3 H2O (R10685, EC 2.4.2.60). Catalysed by cysteine-dependent adenosine diphosphate thiazole synthase: NCAS0D01750 (NCAS_0D01750).
2. ADP-5-ethyl-4-methylthiazole-2-carboxylate => 2-(2-Carboxy-4-methylthiazol-5-yl)ethyl phosphate. Reaction R10711. No gene is listed for this step.
3. New starting compound: Pyridoxal phosphate => 4-Amino-2-methyl-5-(phosphooxymethyl)pyrimidine. Reaction R10686. No gene is listed for this step.
4. 4-Amino-2-methyl-5-(phosphooxymethyl)pyrimidine => 4-Amino-5-hydroxymethyl-2-methylpyrimidine diphosphate. ATP + 4-Amino-2-methyl-5-(phosphooxymethyl)pyrimidine <=> ADP + 4-Amino-5-hydroxymethyl-2-methylpyrimidine diphosphate (R04509, EC 2.7.4.7). Catalysed by hydroxymethylpyrimidine/phosphomethylpyrimidine kinase / thiaminase: NCAS0C03670 (NCAS_0C03670).
5. 4-Amino-5-hydroxymethyl-2-methylpyrimidine diphosphate + 2-(2-Carboxy-4-methylthiazol-5-yl)ethyl phosphate => Thiamin monophosphate. 4-Amino-5-hydroxymethyl-2-methylpyrimidine diphosphate + 2-(2-Carboxy-4-methylthiazol-5-yl)ethyl phosphate <=> Thiamin monophosphate + Diphosphate + CO2 (R10712, EC 2.5.1.3). Catalysed by thiamine-phosphate diphosphorylase / hydroxyethylthiazole kinase: NCAS0A01010 (NCAS_0A01010).
6. Thiamin monophosphate => Thiamine. Thiamin monophosphate + H2O <=> Thiamine + Orthophosphate (R02135, EC 3.1.3.1). Catalysed by alkaline phosphatase: NCAS0B02430.
7. Thiamine => Thiamin diphosphate. ATP + Thiamine <=> AMP + Thiamin diphosphate (R00619, EC 2.7.6.2). Catalysed by thiamine pyrophosphokinase: NCAS0H02310 (NCAS_0H02310).

Glutathione biosynthesis, glutamate => glutathione (module M00118, partly present)
1. L-Glutamate => gamma-L-Glutamyl-L-cysteine. ATP + L-Glutamate + L-Cysteine <=> ADP + Orthophosphate + gamma-L-Glutamyl-L-cysteine (R00894, EC 6.3.2.2). Catalysed by glutamate---cysteine ligase catalytic subunit: NCAS0B07730 (NCAS_0B07730).
2. gamma-L-Glutamyl-L-cysteine => Glutathione. ATP + gamma-L-Glutamyl-L-cysteine + Glycine <=> ADP + Orthophosphate + Glutathione (R00497, EC 6.3.2.3). Catalysed by glutathione synthase: NCAS0I00440 (NCAS_0I00440).

Further reactions
* L-Glutamate => L-Glutamyl-tRNA(Glu). tRNA(Glu) + L-Glutamate + ATP <=> L-Glutamyl-tRNA(Glu) + Diphosphate + AMP (R05578, EC 6.1.1.17). Catalysed by glutamyl-tRNA synthetase: NCAS0E00250 (NCAS_0E00250), NCAS0I00560 (NCAS_0I00560).
* Malonyl-[acp] methyl ester => 3-Ketoglutaryl-[acp] methyl ester. Malonyl-[acp] methyl ester + Malonyl-[acyl-carrier protein] <=> 3-Ketoglutaryl-[acp] methyl ester + CO2 + Acyl-carrier protein (R10115, EC 2.3.1.179). Catalysed by 3-oxoacyl-[acyl-carrier-protein] synthase II: NCAS0E03190 (NCAS_0E03190).
* 3-Ketoglutaryl-[acp] methyl ester => 3-Hydroxyglutaryl-[acp] methyl ester. 3-Ketoglutaryl-[acp] methyl ester + NADPH + H+ <=> 3-Hydroxyglutaryl-[acp] methyl ester + NADP+ (R10116, EC 1.1.1.100). Catalysed by 3-oxoacyl-[acyl-carrier protein] reductase: NCAS0H02960 (NCAS_0H02960).
* Glutaryl-[acp] methyl ester => 3-Ketopimeloyl-[acp] methyl ester. Glutaryl-[acp] methyl ester + Malonyl-[acyl-carrier protein] <=> 3-Ketopimeloyl-[acp] methyl ester + CO2 + Acyl-carrier protein (R10119, EC 2.3.1.179). Catalysed by 3-oxoacyl-[acyl-carrier-protein] synthase II: NCAS0E03190.
* 3-Ketopimeloyl-[acp] methyl ester => 3-Hydroxypimeloyl-[acp] methyl ester. 3-Ketopimeloyl-[acp] methyl ester + NADPH + H+ <=> 3-Hydroxypimeloyl-[acp] methyl ester + NADP+ (R10120, EC 1.1.1.100). Catalysed by 3-oxoacyl-[acyl-carrier protein] reductase: NCAS0H02960.
* 5-Methoxy-2-methyl-3-(all-trans-polyprenyl)benzene-1,4-diol => 3-Demethylubiquinol. 5-Methoxy-2-methyl-3-(all-trans-polyprenyl)benzene-1,4-diol + Reduced acceptor + Oxygen <=> 3-Demethylubiquinol + Acceptor + H2O (R12067, EC 1.14.99.60). Catalysed by 3-demethoxyubiquinol 3-hydroxylase: NCAS0H02110.
* Nicotinate D-ribonucleotide => Deamino-NAD+. ATP + Nicotinate D-ribonucleotide <=> Diphosphate + Deamino-NAD+ (R03005, EC 2.7.7.1, 2.7.7.18). Catalysed by nicotinamide mononucleotide adenylyltransferase: NCAS0J00890 (NCAS_0J00890).
* Deamino-NAD+ => NAD+. ATP + Deamino-NAD+ + L-Glutamine + H2O <=> AMP + Diphosphate + NAD+ + L-Glutamate (R00257, EC 6.3.5.1). Catalysed by NAD+ synthase (glutamine-hydrolysing): NCAS0H01610 (NCAS_0H01610).
* D-Fructose 6-phosphate => D-Mannose 6-phosphate. D-Mannose 6-phosphate <=> D-Fructose 6-phosphate (R00772, EC 5.3.1.8). Catalysed by mannose-6-phosphate isomerase: NCAS0A07720 (NCAS_0A07720).
* D-Mannose 6-phosphate <=> D-Mannose 1-phosphate (R01818, EC 5.4.2.8). Catalysed by phosphomannomutase: NCAS0E01510 (NCAS_0E01510).
* D-Mannose 1-phosphate => GDP-mannose. GTP + D-Mannose 1-phosphate <=> Diphosphate + GDP-mannose (R00885, EC 2.7.7.13). Catalysed by mannose-1-phosphate guanylyltransferase: NCAS0A02430 (NCAS_0A02430), NCAS0J01350 (NCAS_0J01350).
* D-Glucose 1-phosphate => UDP-glucose. UTP + D-Glucose 1-phosphate <=> Diphosphate + UDP-glucose (R00289, EC 2.7.7.9). Catalysed by UTP--glucose-1-phosphate uridylyltransferase: NCAS0A12570 (NCAS_0A12570).
* D-Glucuronate => L-Gulonate. L-Gulonate + NADP+ <=> D-Glucuronate + NADPH + H+ (R01481, EC 1.1.1.2). Catalysed by alcohol dehydrogenase (NADP+): NCAS0C03020 (NCAS_0C03020), NCAS0D01220 (NCAS_0D01220).
* 2-Oxo-3-hydroxy-4-phosphobutanoate <=> O-Phospho-4-hydroxy-L-threonine. O-Phospho-4-hydroxy-L-threonine + 2-Oxoglutarate <=> 2-Oxo-3-hydroxy-4-phosphobutanoate + L-Glutamate (R05085, EC 2.6.1.52). Catalysed by phosphoserine aminotransferase: NCAS0F00420 (NCAS_0F00420).
* Pyridoxine phosphate => Pyridoxal phosphate. Pyridoxine phosphate + Oxygen <=> Hydrogen peroxide + Pyridoxal phosphate (R00278, EC 1.4.3.5). Catalysed by pyridoxamine 5'-phosphate oxidase: NCAS0A01910 (NCAS_0A01910), NCAS0I01810 (NCAS_0I01810).
* Dethiobiotin => Biotin. Dethiobiotin + Sulfur donor + 2 S-Adenosyl-L-methionine + 2 e- + 2 H+ <=> Biotin + 2 L-Methionine + 2 5'-Deoxyadenosine (R01078, EC 2.8.1.6). Catalysed by biotin synthase: NCAS0C04410 (NCAS_0C04410).
* L-Valine <=> 3-Methyl-2-oxobutanoic acid. L-Valine + 2-Oxoglutarate <=> 3-Methyl-2-oxobutanoic acid + L-Glutamate (R01214, EC 2.6.1.42). Catalysed by branched-chain amino acid aminotransferase: NCAS0J02240 (NCAS_0J02240).
* D-Ribose 5-phosphate + D-Glyceraldehyde 3-phosphate + L-Glutamine => Pyridoxal phosphate. D-Ribose 5-phosphate + D-Glyceraldehyde 3-phosphate + L-Glutamine <=> Pyridoxal phosphate + L-Glutamate + 3 H2O + Orthophosphate (R10089, EC 4.3.3.6). Catalysed by pyridoxal 5'-phosphate synthase pdxS subunit: NCAS0H03630 (NCAS_0H03630); pyridoxal 5'-phosphate synthase pdxT subunit: NCAS0H03640 (NCAS_0H03640).
* Chorismate => 4-Amino-4-deoxychorismate. Chorismate + L-Glutamine <=> 4-Amino-4-deoxychorismate + L-Glutamate (R01716, EC 2.6.1.85). Catalysed by para-aminobenzoate synthetase: NCAS0A05400 (NCAS_0A05400).
* 4-Amino-4-deoxychorismate => 4-Aminobenzoate. 4-Amino-4-deoxychorismate <=> 4-Aminobenzoate + Pyruvate (R05553, EC 4.1.3.38). Catalysed by 4-amino-4-deoxychorismate lyase: NCAS0F02220 (NCAS_0F02220).
* Phylloquinone => Phylloquinol. Phylloquinone + NADH + H+ <=> Phylloquinol + NAD+ (R03816, EC 1.6.5.2). Catalysed by NAD(P)H dehydrogenase (quinone): NCAS0A10510 (NCAS_0A10510), NCAS0C05040 (NCAS_0C05040), NCAS0G03290 (NCAS_0G03290).
* Heme => Heme O. Heme + H2O + trans,trans-Farnesyl diphosphate <=> Heme O + Diphosphate (R07411, EC 2.5.1.141). Catalysed by heme o synthase: NCAS0C01130 (NCAS_0C01130).
* Heme O => Heme A. Heme O + H2O + 2 Acceptor <=> Heme A + 2 Reduced acceptor (R07412, EC 1.17.99.9). Catalysed by heme a synthase: NCAS0B05680 (NCAS_0B05680).
* GTP => 7,8-Dihydroneopterin 3'-triphosphate. GTP + H2O <=> 7,8-Dihydroneopterin 3'-triphosphate + Formate (R00424, EC 3.5.4.16). Catalysed by GTP cyclohydrolase IA: NCAS0E04030.
* 4-Methyl-5-(2-phosphooxyethyl)thiazole + 4-Amino-5-hydroxymethyl-2-methylpyrimidine diphosphate => Thiamin monophosphate. 4-Amino-5-hydroxymethyl-2-methylpyrimidine diphosphate + 4-Methyl-5-(2-phosphooxyethyl)thiazole <=> Diphosphate + Thiamin monophosphate (R03223, EC 2.5.1.3). Catalysed by thiamine-phosphate diphosphorylase / hydroxyethylthiazole kinase: NCAS0A01010.
* Menaquinone => Menaquinol. Menaquinone + H+ + NADH <=> Menaquinol + NAD+ (R02964, EC 1.6.5.2). Catalysed by NAD(P)H dehydrogenase (quinone): NCAS0A10510, NCAS0C05040, NCAS0G03290.
* NAD+ => NADP+. ATP + NAD+ <=> ADP + NADP+ (R00104, EC 2.7.1.23). Catalysed by NAD+ kinase: NCAS0A13010 (NCAS_0A13010), NCAS0G04160 (NCAS_0G04160).
* Dihydrofolate <=> Folate. Dihydrofolate + NAD+ <=> Folate + NADH + H+ (R02235, EC 1.5.1.3). Catalysed by dihydrofolate reductase: NCAS0B01500.
* Folate => Tetrahydrofolate. Tetrahydrofolate + 2 NAD+ <=> Folate + 2 NADH + 2 H+ (R00937, EC 1.5.1.3). Catalysed by dihydrofolate reductase: NCAS0B01500.
* Tetrahydrofolate <=> THF-L-glutamate. ATP + Tetrahydrofolate + L-Glutamate <=> ADP + Orthophosphate + THF-L-glutamate (R00942, EC 6.3.2.17). Catalysed by folylpolyglutamate synthase: NCAS0B01590.
* Folate => Tetrahydrofolate. Tetrahydrofolate + 2 NADP+ <=> Folate + 2 NADPH + 2 H+ (R00940, EC 1.5.1.3). Catalysed by dihydrofolate reductase: NCAS0B01500.
* Dihydrofolate <=> Folate. Dihydrofolate + NADP+ <=> Folate + NADPH + H+ (R02236, EC 1.5.1.3). Catalysed by dihydrofolate reductase: NCAS0B01500.
* Thiamine => 5-(2-Hydroxyethyl)-4-methylthiazole + 4-Amino-5-hydroxymethyl-2-methylpyrimidine. Thiamine + H2O <=> 4-Amino-5-hydroxymethyl-2-methylpyrimidine + 5-(2-Hydroxyethyl)-4-methylthiazole + H+ (R02133, EC 3.5.99.2). Catalysed by hydroxymethylpyrimidine/phosphomethylpyrimidine kinase / thiaminase: NCAS0C03670.
* 4-Amino-5-hydroxymethyl-2-methylpyrimidine => 4-Amino-2-methyl-5-(phosphooxymethyl)pyrimidine. ATP + 4-Amino-5-hydroxymethyl-2-methylpyrimidine <=> ADP + 4-Amino-2-methyl-5-(phosphooxymethyl)pyrimidine (R03471, EC 2.7.1.49). Catalysed by hydroxymethylpyrimidine/phosphomethylpyrimidine kinase / thiaminase: NCAS0C03670.
* 5-(2-Hydroxyethyl)-4-methylthiazole => 4-Methyl-5-(2-phosphooxyethyl)thiazole. ATP + 5-(2-Hydroxyethyl)-4-methylthiazole <=> ADP + 4-Methyl-5-(2-phosphooxyethyl)thiazole (R04448, EC 2.7.1.50). Catalysed by thiamine-phosphate diphosphorylase / hydroxyethylthiazole kinase: NCAS0A01010.
* Enzyme N6-(dihydrolipoyl)lysine <=> Enzyme N6-(lipoyl)lysine. Enzyme N6-(dihydrolipoyl)lysine + NAD+ <=> Enzyme N6-(lipoyl)lysine + NADH + H+ (R07618, EC 1.8.1.4). Catalysed by dihydrolipoyl dehydrogenase: NCAS0J00500 (NCAS_0J00500).
* Pyridoxal <=> Pyridoxal phosphate. ATP + Pyridoxal <=> ADP + Pyridoxal phosphate (R00174, EC 2.7.1.35). Catalysed by pyridoxine kinase: NCAS0A04530 (NCAS_0A04530), NCAS0G04040 (NCAS_0G04040).
* L-Methionine => S-Adenosyl-L-methionine. Orthophosphate + Diphosphate + S-Adenosyl-L-methionine <=> ATP + L-Methionine + H2O (R00177, EC 2.5.1.6). Catalysed by S-adenosylmethionine synthetase: NCAS0A00450 (NCAS_0A00450), NCAS0B08650 (NCAS_0B08650).
* Nicotinamide => Nicotinate. Nicotinamide + H2O <=> Nicotinate + Ammonia (R01268, EC 3.5.1.19). Catalysed by nicotinamidase: NCAS0A01870 (NCAS_0A01870).
* Nicotinate => Nicotinate D-ribonucleotide. Nicotinate D-ribonucleotide + Diphosphate + ADP + Orthophosphate <=> Nicotinate + 5-Phospho-alpha-D-ribose 1-diphosphate + ATP + H2O + H+ (R01724, EC 6.3.4.21). Catalysed by nicotinate phosphoribosyltransferase: NCAS0B01690 (NCAS_0B01690), NCAS0C01440 (NCAS_0C01440).
* Pyridoxine <=> Pyridoxine phosphate. ATP + Pyridoxine <=> ADP + Pyridoxine phosphate (R01909, EC 2.7.1.35). Catalysed by pyridoxine kinase: NCAS0A04530, NCAS0G04040.
* L-Cysteine => [Enzyme]-S-sulfanylcysteine. [Enzyme]-cysteine + L-Cysteine <=> [Enzyme]-S-sulfanylcysteine + L-Alanine (R07460, EC 2.8.1.7). Catalysed by cysteine desulfurase: NCAS0C04860 (NCAS_0C04860).
* 7,8-Dihydrobiopterin => Tetrahydrobiopterin. Tetrahydrobiopterin + NADP+ <=> 7,8-Dihydrobiopterin + NADPH + H+ (R11765, EC 1.5.1.3). Catalysed by dihydrofolate reductase: NCAS0B01500.
* THF-polyglutamate <=> THF-polyglutamate. ATP + THF-polyglutamate(n) + L-Glutamate <=> ADP + Orthophosphate + THF-polyglutamate(n+1) (R04241, EC 6.3.2.17). Catalysed by folylpolyglutamate synthase: NCAS0B01590.

Modules complete in this genome
* Ubiquinone biosynthesis, eukaryotes, 4-hydroxybenzoate + polyprenyl-PP => ubiquinone (M00128)
* Adenine ribonucleotide biosynthesis, IMP => ADP,ATP (M00049)
* De novo pyrimidine biosynthesis, glutamine (+ PRPP) => UMP (M00051)
* Pyrimidine ribonucleotide biosynthesis, UMP => UDP/UTP,CDP/CTP (M00052)
* C1-unit interconversion, eukaryotes (M00141)
* Coenzyme A biosynthesis, pantothenate => CoA (M00120)
* Heme biosynthesis, animals and fungi, glycine => heme (M00868)
* Lipoic acid biosynthesis, eukaryotes, octanoyl-ACP => dihydrolipoyl-H (M00882)
* Lipoic acid biosynthesis, octanoyl-CoA => dihydrolipoyl-E2 (M00884)
* Riboflavin biosynthesis, fungi, GTP => riboflavin/FMN/FAD (M00911)
* Pantothenate biosynthesis, 2-oxoisovalerate/spermine => pantothenate (M00913)
* Pyridoxal phosphate biosynthesis, R5P + glyceraldehyde-3P + glutamine => pyridoxal-P (M00916)
